Styrene degradation - Streptomyces sp. CFMR 7
KEGG pathway scz00643
Organism: Streptomyces sp. CFMR 7 (Prokaryotes > Bacteria > Actinomycetota > Streptomyces)
Derived from the reference map by orthology, which does not show that the pathway is active here.
Class: Metabolism > Xenobiotics biodegradation and metabolism

Reactions:
* 4-Fumarylacetoacetate => Fumarate + Acetoacetate. Acetoacetate + Fumarate <=> 4-Fumarylacetoacetate + H2O (R01364, EC 3.7.1.2). Catalysed by fumarylacetoacetase: ABE83_14315.
* Acrylic acid => Propenoyl-CoA. Acetyl-CoA + Acrylic acid <=> Acetate + Propenoyl-CoA (R05509, EC 2.8.3.12). Catalysed by glutaconate CoA-transferase, subunit A: ABE83_05925; glutaconate CoA-transferase, subunit B: ABE83_05930.
* Acrylamide => Acrylic acid. Acrylic acid + Ammonia <=> Acrylamide + H2O (R05551, EC 3.5.1.4). Catalysed by amidase: ABE83_16565, ABE83_05065.
* 2-Phenylacetamide => Phenylacetic acid. 2-Phenylacetamide + H2O <=> Phenylacetic acid + Ammonia (R02540, EC 3.5.1.4). Catalysed by amidase: ABE83_16565, ABE83_05065.
